Cardiolipin Biosynthesis CL(10:0/i-12:0/a-15:0/a-25:0) (SMP0180383, PW182075)

Organism: Homo sapiens
Category: Metabolic

Reactions among these elements:
1. Dihydroxyacetone phosphate + NADH => Glycerol 3-phosphate + NAD; catalysed by Glycerol-3-phosphate dehydrogenase [NAD(+)], cytoplasmic (GPD1)
2. Decanoyl-CoA + Glycerol 3-phosphate => Coenzyme A + LysoPA(10:0/0:0); catalysed by Glycerol-3-phosphate acyltransferase (GPAM), glycerol-3-phosphate acyltransferase
3. LysoPA(10:0/0:0) + Isododecanoyl-CoA => Coenzyme A + PA(10:0/i-12:0); catalysed by 1-Acyl-sn-glycerol-3-phosphate acyltransferase epsilon

Proteins:
Glycerol-3-phosphate dehydrogenase [NAD(+)], cytoplasmic (GPD1, P21695); 1-Acyl-sn-glycerol-3-phosphate acyltransferase epsilon (AGPAT5, Q9NUQ2); Phosphatidate cytidylyltransferase 2 (CDS2, O95674); CDP-diacylglycerol--glycerol-3-phosphate 3-phosphatidyltransferase, mitochondrial (PGS1, Q32NB8); Phosphatidylglycerophosphatase and protein-tyrosine phosphatase 1 (PTPMT1, Q8WUK0); Cardiolipin synthase (CRLS1, Q9UJA2); Glycerol-3-phosphate acyltransferase

Genes in the diagram:
GPAM

Metabolites:
CDP-DG(a-15:0/a-25:0); Coenzyme A; Cytidine monophosphate; Cytidine triphosphate; Decanoyl-CoA; Dihydroxyacetone phosphate; Glycerol 3-phosphate; Hydrogen Ion; Isododecanoyl-CoA; LysoPA(10:0/0:0); NAD; NADH; PA(10:0/i-12:0); PG(16:0/16:0); Phosphate; Pyrophosphate; Water

Summary:
Cardiolipin (CL) is an important component of the inner mitochondrial membrane where it constitutes about 20% of the total lipid composition. It is essential for the optimal function of numerous enzymes that are involved in mitochondrial energy metabolism (Wikipedia). Cardiolipin biosynthesis occurs mainly in the mitochondria, but there also exists an alternative synthesis route for CDP-diacylglycerol that takes place in the endoplasmic reticulum. This second route may supplement this pathway. All membrane-localized enzymes are coloured dark green in the image. First, dihydroxyacetone phosphate (or glycerone phosphate) from glycolysis is used by the cytosolic enzyme glycerol-3-phosphate dehydrogenase [NAD(+)] to synthesize sn-glycerol 3-phosphate. Second, the mitochondrial outer membrane enzyme glycerol-3-phosphate acyltransferase esterifies an acyl-group to the sn-1 position of sn-glycerol 3-phosphate to form 1-acyl-sn-glycerol 3-phosphate (lysophosphatidic acid or LPA). Third, the enzyme 1-acyl-sn-glycerol-3-phosphate acyltransferase converts LPA into phosphatidic acid (PA or 1,2-diacyl-sn-glycerol 3-phosphate) by esterifying an acyl-group to the sn-2 position of the glycerol backbone. PA is then transferred to the inner mitochondrial membrane to continue cardiolipin synthesis. Fourth, magnesium-dependent phosphatidate cytidylyltransferase catalyzes the conversion of PA into CDP-diacylglycerol. Fifth, CDP-diacylglycerol--glycerol-3-phosphate 3-phosphatidyltransferase synthesizes phosphatidylglycerophosphate (PGP). Sixth, phosphatidylglycerophosphatase and protein-tyrosine phosphatase dephosphorylates PGP to form phosphatidylglycerol (PG). Last, cardiolipin synthase catalyzes the synthesis of cardiolipin by transferring a phosphatidyl group from a second CDP-diacylglycerol to PG. It requires a divalent metal cation cofactor.

References:
PMID 16678169, PMID 21173190, PMID 22409430, PMID 16460752, PMID 24549054, PMID 7772607, PMID 14702039, PMID 17974005